# Two-component system - Corynebacterium pseudotuberculosis 31
KEGG pathway cop02020
Organism: Corynebacterium pseudotuberculosis 31 (Prokaryotes > Bacteria > Actinomycetota > Corynebacterium)
Derived from the reference map by orthology, which does not show that the pathway is active here.
Class: Environmental Information Processing > Signal transduction

Two-component signal transduction systems enable bacteria to sense, respond, and adapt to changes in their environment or in their intracellular state. Each two-component system consists of a sensor protein-histidine kinase (HK) and a response regulator (RR). In the prototypical two-component pathway, the sensor HK phosphorylates its own conserved His residue in response to a signal(s) in the environment. Subsequently, the phosphoryl group of HK is transferred onto a specific Asp residue on the RR. The activated RR can then effect changes in cellular physiology, often by regulating gene expression. Two-component pathways thus often enable cells to sense and respond to stimuli by inducing changes in transcription.

[Interactions and regulation (reference wiring, genes placed by orthology)]
Orthophosphate is linked to CP31_01605 [senX3] (relation type not given).
CP31_01605 [senX3] activates CP31_01610 [regX3] by phosphorylation.
CP31_01610 [regX3] induces expression of pstS and CP31_01605 [senX3].
CP31_03680 [mprB] activates CP31_03675 [mprA] by phosphorylation.
CP31_03675 [mprA] induces expression of CP31_03685 [pepD].
CP31_02960 [mtrB] activates CP31_02955 [mtrA] by phosphorylation.
CP31_02955 [mtrA] induces expression of dnaA.
CP31_07095 [glnD] activates CP31_07100 [glnB].

[Genes]
CP31_01605: two-component sensor histidine kinase [K07768; EC 2.7.13.3]
CP31_01610: response regulator [K07776]
pstS (CP31_09100): phosphate ABC transporter substrate-binding protein PstS [K02040]
CP31_05910: heme A synthase [K02259; EC 1.17.99.9]
CP31_03680: HAMP domain-containing protein [K07653; EC 2.7.13.3]
CP31_03675: response regulator [K07669]
CP31_03685: PDZ domain-containing protein [K08372; EC 3.4.21.-]
CP31_02960: HAMP domain-containing protein [K07654; EC 2.7.13.3]
CP31_02955: response regulator [K07670]
dnaA (CP31_00005): chromosomal replication initiator protein DnaA [K02313]
CP31_05350: DUF2156 domain-containing protein [K14205; EC 2.3.2.3]
CP31_03630: CoA ester lyase [K01644; EC 4.1.3.34]
CP31_05335: anaerobic C4-dicarboxylate transporter [K07792]
CP31_02190: nitrate reductase subunit alpha [K00370; EC 1.7.5.1, 1.7.99.-]
narH (CP31_02185): nitrate reductase subunit beta [K00371; EC 1.7.5.1, 1.7.99.-]
narI (CP31_02175): respiratory nitrate reductase subunit gamma [K00374; EC 1.7.5.1, 1.7.99.-]
narJ (CP31_02180): nitrate reductase molybdenum cofactor assembly chaperone [K00373]
CP31_01395: TadA family conjugal transfer-associated ATPase [K02283; EC 7.4.2.8]
CP31_01400: hypothetical protein [K12510]
CP31_07095: [protein-PII] uridylyltransferase [K00990; EC 2.7.7.59]
CP31_07100: P-II family nitrogen regulator [K04751]
glnA (CP31_07675): type I glutamate--ammonia ligase [K01915; EC 6.3.1.2]
CP31_07790: glutamine synthetase [K01915; EC 6.3.1.2]
CP31_09530: C4-dicarboxylate transporter DctA [K11103]
CP31_01335: cyclic nucleotide-binding domain-containing protein [K10914]
CP31_09045: cytochrome ubiquinol oxidase subunit I [K00425; EC 7.1.1.7]
cydB (CP31_09050): cytochrome d ubiquinol oxidase subunit II [K00426; EC 7.1.1.7]
CP31_07850: low molecular weight phosphotyrosine protein phosphatase [K25307; EC 3.1.3.48]
